iST807 (jplfaria/play): Pyrimidine metabolism
Organism: Methanosarcina acetivorans C2A
3 reactions and 4 genes.
The model file names no subsystems; reactions are grouped by the subsystem or pathway that their identifiers have in BiGG, VMH, KEGG or MetaCyc, so a group may be only a fragment of its pathway.

reaction | equation | compartment | EC | gene rule | PMID
DCMPDA: DCMP deaminase | h + dcmp + h2o ⇌ dump + nh4 | cytoplasm | 3.5.4.12 | MA_RS00715 or MA_RS00720 | -
NTP7: Nucleoside-triphosphatase (UTP) | h2o + utp → h + udp + pi | cytoplasm | 3.1.3.2, 3.6.1.15, 3.6.1.39 | MA_RS19310 | -
R01411: 5-Methylcytosine aminohydrolase | h + 5mcyt + h2o ⇌ thym + nh4 | cytoplasm | - | MA_RS13305 | -

Genes: MA_RS00715, MA_RS00720, MA_RS19310, MA_RS13305